A KEGG organism pathway
Organism: Bradyrhizobium sp. CCGE-LA001 (Prokaryotes > Bacteria > Alphaproteobacteria > Bradyrhizobium)
The steps and any description are KEGG's general ones. This genome's genes are matched to them by orthology.
Only part of this genome's gene assignments is listed here.

Reactions
* L-Selenocysteine => L-Alanine + Hydrogen selenide. L-Selenocysteine + Reduced acceptor <=> Hydrogen selenide + L-Alanine + Acceptor (R03599, EC 4.4.1.16). Catalysed by cysteine desulfurase / selenocysteine lyase: BCCGELA001_18110, BCCGELA001_20080.
* Selenate => Adenylyl selenate. ATP + Selenate <=> Diphosphate + Adenylyl selenate (R04929, EC 2.7.7.4). Catalysed by bifunctional enzyme CysN/CysC: BCCGELA001_23715, BCCGELA001_28825, BCCGELA001_32535; sulfate adenylyltransferase subunit 2: BCCGELA001_23710, BCCGELA001_32530.
* L-Selenocystathionine => Selenohomocysteine. L-Selenocystathionine + H2O <=> Selenohomocysteine + Ammonia + Pyruvate (R04941, EC 4.4.1.13). Catalysed by cysteine-S-conjugate beta-lyase: BCCGELA001_18730, BCCGELA001_29575.
* Selenohomocysteine => L-Selenomethionine. Selenohomocysteine + 5-Methyltetrahydropteroyltri-L-glutamate <=> L-Selenomethionine + Tetrahydropteroyltri-L-glutamate (R09365, EC 2.1.1.13, 2.1.1.14). Catalysed by 5-methyltetrahydrofolate--homocysteine methyltransferase: BCCGELA001_32830; 5-methyltetrahydropteroyltriglutamate--homocysteine methyltransferase: BCCGELA001_02520, BCCGELA001_23870, BCCGELA001_28915.
* L-Selenomethionine => Methaneselenol. L-Selenomethionine + H2O <=> Methaneselenol + Ammonia + 2-Oxobutanoate (R04770, EC 4.4.1.11). Catalysed by methionine-gamma-lyase: BCCGELA001_25155.
* L-Selenomethionine => Selenomethionyl-tRNA(Met). ATP + L-Selenomethionine + tRNA(Met) <=> AMP + Diphosphate + Selenomethionyl-tRNA(Met) (R04773, EC 6.1.1.10). Catalysed by methionyl-tRNA synthetase: BCCGELA001_19130.
* Selenite => Hydrogen selenide. Hydrogen selenide + 3 NADP+ + 3 H2O <=> Selenite + 3 NADPH + 5 H+ (R03596, EC 1.8.1.9). Catalysed by thioredoxin reductase (NADPH): BCCGELA001_04285, BCCGELA001_06980, BCCGELA001_21960, BCCGELA001_25040.
* Methylselenic acid => Methaneselenol. 2 NADPH + 2 H+ + Methylselenic acid <=> 2 NADP+ + 2 H2O + Methaneselenol (R09372, EC 1.8.1.9). Catalysed by thioredoxin reductase (NADPH): BCCGELA001_04285, BCCGELA001_06980, BCCGELA001_21960, BCCGELA001_25040.

This pathway is Selenocompound metabolism - Bradyrhizobium sp. CCGE-LA001.
KEGG pathway brc00450
Class: Metabolism > Metabolism of other amino acids
